Pathway: Metabolic pathways - Tolypothrix tenuis (part 1 of 7)
KEGG pathway ttq01100
Organism: Tolypothrix tenuis (Prokaryotes > Bacteria > Cyanobacteriota > Tolypothrix)
The steps and any description are KEGG's general ones. This genome's genes are matched to them by orthology.
Class: Pathway map

## Fatty acid biosynthesis, elongation (module M00083, complete in this genome)
1. Acetyl-[acyl-carrier protein] + Malonyl-[acyl-carrier protein] <=> Acetoacetyl-[acp]. Acetyl-[acyl-carrier protein] + Malonyl-[acyl-carrier protein] <=> Acetoacetyl-[acp] + CO2 + Acyl-carrier protein (R04355, EC 2.3.1.179). Catalysed by 3-oxoacyl-[acyl-carrier-protein] synthase II: NIES37_05690, NIES37_15800.
2. Acetoacetyl-[acp] <=> (3R)-3-Hydroxybutanoyl-[acyl-carrier protein]. (3R)-3-Hydroxybutanoyl-[acyl-carrier protein] + NADP+ <=> Acetoacetyl-[acp] + NADPH + H+ (R04533, EC 1.1.1.100). Catalysed by 3-oxoacyl-[acyl-carrier protein] reductase: NIES37_08070, NIES37_13280, fabG (NIES37_20810), NIES37_60210, NIES37_70710.
3. (3R)-3-Hydroxybutanoyl-[acyl-carrier protein] <=> But-2-enoyl-[acyl-carrier protein]. (3R)-3-Hydroxybutanoyl-[acyl-carrier protein] <=> But-2-enoyl-[acyl-carrier protein] + H2O (R04428, EC 4.2.1.59). Catalysed by 3-hydroxyacyl-[acyl-carrier-protein] dehydratase: NIES37_50550.
4. But-2-enoyl-[acyl-carrier protein] <=> Butyryl-[acp]. Butyryl-[acp] + NAD+ <=> But-2-enoyl-[acyl-carrier protein] + NADH + H+ (R04429, EC 1.3.1.9). Catalysed by enoyl-[acyl-carrier protein] reductase I: NIES37_09330. Alternatively: Butyryl-[acp] + NADP+ <=> But-2-enoyl-[acyl-carrier protein] + NADPH + H+ (R04430, EC 1.3.1.10). Catalysed by enoyl-[acyl-carrier protein] reductase I: NIES37_09330.
5. Butyryl-[acp] + Malonyl-[acyl-carrier protein] <=> 3-Oxohexanoyl-[acp]. Butyryl-[acp] + Malonyl-[acyl-carrier protein] <=> 3-Oxohexanoyl-[acp] + CO2 + Acyl-carrier protein (R04952, EC 2.3.1.179). Catalysed by 3-oxoacyl-[acyl-carrier-protein] synthase II: NIES37_05690, NIES37_15800.
6. 3-Oxohexanoyl-[acp] <=> (3R)-3-Hydroxyhexanoyl-[acyl-carrier protein]. (3R)-3-Hydroxyhexanoyl-[acyl-carrier protein] + NADP+ <=> 3-Oxohexanoyl-[acp] + NADPH + H+ (R04953, EC 1.1.1.100). Catalysed by 3-oxoacyl-[acyl-carrier protein] reductase: NIES37_08070, NIES37_13280, fabG, NIES37_60210, NIES37_70710.
7. (3R)-3-Hydroxyhexanoyl-[acyl-carrier protein] <=> trans-Hex-2-enoyl-[acp]. (3R)-3-Hydroxyhexanoyl-[acyl-carrier protein] <=> trans-Hex-2-enoyl-[acp] + H2O (R04954, EC 4.2.1.59). Catalysed by 3-hydroxyacyl-[acyl-carrier-protein] dehydratase: NIES37_50550.
8. trans-Hex-2-enoyl-[acp] <=> Hexanoyl-[acp]. Hexanoyl-[acp] + NAD+ <=> trans-Hex-2-enoyl-[acp] + NADH + H+ (R04955, EC 1.3.1.9). Catalysed by enoyl-[acyl-carrier protein] reductase I: NIES37_09330. Alternatively: Hexanoyl-[acp] + NADP+ <=> trans-Hex-2-enoyl-[acp] + NADPH + H+ (R04956, EC 1.3.1.10). Catalysed by enoyl-[acyl-carrier protein] reductase I: NIES37_09330.
9. Hexanoyl-[acp] + Malonyl-[acyl-carrier protein] <=> 3-Oxooctanoyl-[acp]. Hexanoyl-[acp] + Malonyl-[acyl-carrier protein] <=> 3-Oxooctanoyl-[acp] + CO2 + Acyl-carrier protein (R04957, EC 2.3.1.179). Catalysed by 3-oxoacyl-[acyl-carrier-protein] synthase II: NIES37_05690, NIES37_15800.
10. 3-Oxooctanoyl-[acp] <=> (3R)-3-Hydroxyoctanoyl-[acyl-carrier protein]. (3R)-3-Hydroxyoctanoyl-[acyl-carrier protein] + NADP+ <=> 3-Oxooctanoyl-[acp] + NADPH + H+ (R04536, EC 1.1.1.100). Catalysed by 3-oxoacyl-[acyl-carrier protein] reductase: NIES37_08070, NIES37_13280, fabG, NIES37_60210, NIES37_70710.
11. (3R)-3-Hydroxyoctanoyl-[acyl-carrier protein] <=> trans-Oct-2-enoyl-[acp]. (3R)-3-Hydroxyoctanoyl-[acyl-carrier protein] <=> trans-Oct-2-enoyl-[acp] + H2O (R04537, EC 4.2.1.59). Catalysed by 3-hydroxyacyl-[acyl-carrier-protein] dehydratase: NIES37_50550.
12. trans-Oct-2-enoyl-[acp] <=> Octanoyl-[acp]. Octanoyl-[acp] + NAD+ <=> trans-Oct-2-enoyl-[acp] + NADH + H+ (R04958, EC 1.3.1.9). Catalysed by enoyl-[acyl-carrier protein] reductase I: NIES37_09330. Alternatively: Octanoyl-[acp] + NADP+ <=> trans-Oct-2-enoyl-[acp] + NADPH + H+ (R04959, EC 1.3.1.10). Catalysed by enoyl-[acyl-carrier protein] reductase I: NIES37_09330.
13. Octanoyl-[acp] + Malonyl-[acyl-carrier protein] <=> 3-Oxodecanoyl-[acp]. Octanoyl-[acp] + Malonyl-[acyl-carrier protein] <=> 3-Oxodecanoyl-[acp] + CO2 + Acyl-carrier protein (R04960, EC 2.3.1.179). Catalysed by 3-oxoacyl-[acyl-carrier-protein] synthase II: NIES37_05690, NIES37_15800.
14. 3-Oxodecanoyl-[acp] <=> (3R)-3-Hydroxydecanoyl-[acyl-carrier protein]. (3R)-3-Hydroxydecanoyl-[acyl-carrier protein] + NADP+ <=> 3-Oxodecanoyl-[acp] + NADPH (R04534, EC 1.1.1.100). Catalysed by 3-oxoacyl-[acyl-carrier protein] reductase: NIES37_08070, NIES37_13280, fabG, NIES37_60210, NIES37_70710.
15. (3R)-3-Hydroxydecanoyl-[acyl-carrier protein] <=> trans-Dec-2-enoyl-[acp]. (3R)-3-Hydroxydecanoyl-[acyl-carrier protein] <=> trans-Dec-2-enoyl-[acp] + H2O (R04535, EC 4.2.1.59). Catalysed by 3-hydroxyacyl-[acyl-carrier-protein] dehydratase: NIES37_50550.
16. trans-Dec-2-enoyl-[acp] <=> Decanoyl-[acp]. Decanoyl-[acp] + NAD+ <=> trans-Dec-2-enoyl-[acp] + NADH + H+ (R04961, EC 1.3.1.9). Catalysed by enoyl-[acyl-carrier protein] reductase I: NIES37_09330. Alternatively: Decanoyl-[acp] + NADP+ <=> trans-Dec-2-enoyl-[acp] + NADPH + H+ (R04962, EC 1.3.1.10). Catalysed by enoyl-[acyl-carrier protein] reductase I: NIES37_09330.
17. Decanoyl-[acp] + Malonyl-[acyl-carrier protein] <=> 3-Oxododecanoyl-[acp]. Decanoyl-[acp] + Malonyl-[acyl-carrier protein] <=> 3-Oxododecanoyl-[acp] + CO2 + Acyl-carrier protein (R04963, EC 2.3.1.179). Catalysed by 3-oxoacyl-[acyl-carrier-protein] synthase II: NIES37_05690, NIES37_15800.
18. 3-Oxododecanoyl-[acp] <=> (3R)-3-Hydroxydodecanoyl-[acyl-carrier protein]. (3R)-3-Hydroxydodecanoyl-[acyl-carrier protein] + NADP+ <=> 3-Oxododecanoyl-[acp] + NADPH + H+ (R04964, EC 1.1.1.100). Catalysed by 3-oxoacyl-[acyl-carrier protein] reductase: NIES37_08070, NIES37_13280, fabG, NIES37_60210, NIES37_70710.
19. (3R)-3-Hydroxydodecanoyl-[acyl-carrier protein] <=> trans-Dodec-2-enoyl-[acp]. (3R)-3-Hydroxydodecanoyl-[acyl-carrier protein] <=> trans-Dodec-2-enoyl-[acp] + H2O (R04965, EC 4.2.1.59). Catalysed by 3-hydroxyacyl-[acyl-carrier-protein] dehydratase: NIES37_50550.
20. trans-Dodec-2-enoyl-[acp] <=> Dodecanoyl-[acyl-carrier protein]. Dodecanoyl-[acyl-carrier protein] + NAD+ <=> trans-Dodec-2-enoyl-[acp] + NADH + H+ (R04724, EC 1.3.1.9). Catalysed by enoyl-[acyl-carrier protein] reductase I: NIES37_09330. Alternatively: Dodecanoyl-[acyl-carrier protein] + NADP+ <=> trans-Dodec-2-enoyl-[acp] + NADPH + H+ (R04725, EC 1.3.1.10). Catalysed by enoyl-[acyl-carrier protein] reductase I: NIES37_09330.
21. Dodecanoyl-[acyl-carrier protein] + Malonyl-[acyl-carrier protein] <=> 3-Oxotetradecanoyl-[acp]. Dodecanoyl-[acyl-carrier protein] + Malonyl-[acyl-carrier protein] <=> 3-Oxotetradecanoyl-[acp] + CO2 + Acyl-carrier protein (R04726, EC 2.3.1.179). Catalysed by 3-oxoacyl-[acyl-carrier-protein] synthase II: NIES37_05690, NIES37_15800.
22. 3-Oxotetradecanoyl-[acp] <=> (3R)-3-Hydroxytetradecanoyl-[acyl-carrier protein]. (3R)-3-Hydroxytetradecanoyl-[acyl-carrier protein] + NADP+ <=> 3-Oxotetradecanoyl-[acp] + NADPH + H+ (R04566, EC 1.1.1.100). Catalysed by 3-oxoacyl-[acyl-carrier protein] reductase: NIES37_08070, NIES37_13280, fabG, NIES37_60210, NIES37_70710.
23. (3R)-3-Hydroxytetradecanoyl-[acyl-carrier protein] <=> trans-Tetradec-2-enoyl-[acp]. (3R)-3-Hydroxytetradecanoyl-[acyl-carrier protein] <=> trans-Tetradec-2-enoyl-[acp] + H2O (R04568, EC 4.2.1.59). Catalysed by 3-hydroxyacyl-[acyl-carrier-protein] dehydratase: NIES37_50550.
24. trans-Tetradec-2-enoyl-[acp] <=> Tetradecanoyl-[acp]. Tetradecanoyl-[acp] + NAD+ <=> trans-Tetradec-2-enoyl-[acp] + NADH + H+ (R04966, EC 1.3.1.9). Catalysed by enoyl-[acyl-carrier protein] reductase I: NIES37_09330. Alternatively: Tetradecanoyl-[acp] + NADP+ <=> trans-Tetradec-2-enoyl-[acp] + NADPH + H+ (R04967, EC 1.3.1.10). Catalysed by enoyl-[acyl-carrier protein] reductase I: NIES37_09330.
25. Tetradecanoyl-[acp] + Malonyl-[acyl-carrier protein] <=> 3-Oxohexadecanoyl-[acp]. Tetradecanoyl-[acp] + Malonyl-[acyl-carrier protein] <=> 3-Oxohexadecanoyl-[acp] + CO2 + Acyl-carrier protein (R04968, EC 2.3.1.179). Catalysed by 3-oxoacyl-[acyl-carrier-protein] synthase II: NIES37_05690, NIES37_15800.
26. 3-Oxohexadecanoyl-[acp] <=> (3R)-3-Hydroxypalmitoyl-[acyl-carrier protein]. (3R)-3-Hydroxypalmitoyl-[acyl-carrier protein] + NADP+ <=> 3-Oxohexadecanoyl-[acp] + NADPH + H+ (R04543, EC 1.1.1.100). Catalysed by 3-oxoacyl-[acyl-carrier protein] reductase: NIES37_08070, NIES37_13280, fabG, NIES37_60210, NIES37_70710.
27. (3R)-3-Hydroxypalmitoyl-[acyl-carrier protein] <=> trans-Hexadec-2-enoyl-[acp]. (3R)-3-Hydroxypalmitoyl-[acyl-carrier protein] <=> trans-Hexadec-2-enoyl-[acp] + H2O (R04544, EC 4.2.1.59). Catalysed by 3-hydroxyacyl-[acyl-carrier-protein] dehydratase: NIES37_50550.
28. trans-Hexadec-2-enoyl-[acp] <=> Hexadecanoyl-[acp]. Hexadecanoyl-[acp] + NAD+ <=> trans-Hexadec-2-enoyl-[acp] + NADH + H+ (R04969, EC 1.3.1.9). Catalysed by enoyl-[acyl-carrier protein] reductase I: NIES37_09330. Alternatively: Hexadecanoyl-[acp] + NADP+ <=> trans-Hexadec-2-enoyl-[acp] + NADPH + H+ (R04970, EC 1.3.1.10). Catalysed by enoyl-[acyl-carrier protein] reductase I: NIES37_09330.

## Reductive pentose phosphate cycle (Calvin cycle) (module M00165, complete in this genome)
1. CO2 + D-Ribulose 1,5-bisphosphate <=> 3-Phospho-D-glycerate. D-Ribulose 1,5-bisphosphate + CO2 + H2O <=> 2 3-Phospho-D-glycerate (R00024, EC 4.1.1.39). Catalysed by ribulose-bisphosphate carboxylase large chain: NIES37_03950; ribulose-bisphosphate carboxylase small chain: NIES37_03930.
2. 3-Phospho-D-glycerate <=> 3-Phospho-D-glyceroyl phosphate. ATP + 3-Phospho-D-glycerate <=> ADP + 3-Phospho-D-glyceroyl phosphate (R01512, EC 2.7.2.3). Catalysed by phosphoglycerate kinase: NIES37_52070.
3. 3-Phospho-D-glyceroyl phosphate <=> D-Glyceraldehyde 3-phosphate. D-Glyceraldehyde 3-phosphate + Orthophosphate + NAD+ <=> 3-Phospho-D-glyceroyl phosphate + NADH + H+ (R01061, EC 1.2.1.12, 1.2.1.59). Catalysed by glyceraldehyde 3-phosphate dehydrogenase (phosphorylating): NIES37_63560; glyceraldehyde-3-phosphate dehydrogenase (NAD(P)+) (phosphorylating): NIES37_49730. Alternatively: D-Glyceraldehyde 3-phosphate + Orthophosphate + NADP+ <=> 3-Phospho-D-glyceroyl phosphate + NADPH + H+ (R01063, EC 1.2.1.59). Catalysed by glyceraldehyde-3-phosphate dehydrogenase (NAD(P)+) (phosphorylating): NIES37_49730.
4. D-Glyceraldehyde 3-phosphate <=> Glycerone phosphate (R01015, EC 5.3.1.1). Catalysed by triosephosphate isomerase (TIM): NIES37_07810.
5. D-Glyceraldehyde 3-phosphate + Glycerone phosphate <=> D-Fructose 1,6-bisphosphate. D-Fructose 1,6-bisphosphate <=> Glycerone phosphate + D-Glyceraldehyde 3-phosphate (R01068, EC 4.1.2.13). Catalysed by fructose-bisphosphate aldolase, class II: NIES37_44330; fructose-bisphosphate aldolase, class I: NIES37_20380.
6. D-Fructose 1,6-bisphosphate <=> D-Fructose 6-phosphate. D-Fructose 1,6-bisphosphate + H2O <=> D-Fructose 6-phosphate + Orthophosphate (R00762, EC 3.1.3.11). Catalysed by fructose-1,6-bisphosphatase I: NIES37_53420; fructose-1,6-bisphosphatase II / sedoheptulose-1,7-bisphosphatase: NIES37_53310.
7. D-Fructose 6-phosphate + D-Glyceraldehyde 3-phosphate <=> D-Erythrose 4-phosphate + D-Xylulose 5-phosphate (R01067, EC 2.2.1.1). Catalysed by transketolase: NIES37_15780.
8. D-Erythrose 4-phosphate + Glycerone phosphate <=> Sedoheptulose 1,7-bisphosphate. Sedoheptulose 1,7-bisphosphate <=> Glycerone phosphate + D-Erythrose 4-phosphate (R01829, EC 4.1.2.13). Catalysed by fructose-bisphosphate aldolase, class II: NIES37_44330; fructose-bisphosphate aldolase, class I: NIES37_20380.
9. From the product of step 7: D-Erythrose 4-phosphate + D-Fructose 6-phosphate <=> Sedoheptulose 7-phosphate + D-Glyceraldehyde 3-phosphate. Sedoheptulose 7-phosphate + D-Glyceraldehyde 3-phosphate <=> D-Erythrose 4-phosphate + D-Fructose 6-phosphate (R08575, EC 2.2.1.2). Catalysed by transaldolase: NIES37_30460, NIES37_53430, NIES37_63540.
10. From the product of step 8: Sedoheptulose 1,7-bisphosphate <=> Sedoheptulose 7-phosphate. Sedoheptulose 1,7-bisphosphate + H2O <=> Sedoheptulose 7-phosphate + Orthophosphate (R01845, EC 3.1.3.11, 3.1.3.37). Catalysed by fructose-1,6-bisphosphatase II / sedoheptulose-1,7-bisphosphatase: NIES37_53310.
11. Sedoheptulose 7-phosphate + D-Glyceraldehyde 3-phosphate <=> D-Ribose 5-phosphate + D-Xylulose 5-phosphate (R01641, EC 2.2.1.1). Catalysed by transketolase: NIES37_15780.
12. D-Ribose 5-phosphate <=> D-Ribulose 5-phosphate (R01056, EC 5.3.1.6). Catalysed by ribose 5-phosphate isomerase A: NIES37_59700.
13. From the product of step 11: D-Xylulose 5-phosphate <=> D-Ribulose 5-phosphate. D-Ribulose 5-phosphate <=> D-Xylulose 5-phosphate (R01529, EC 5.1.3.1). Catalysed by ribulose-phosphate 3-epimerase: NIES37_48640.
14. D-Ribulose 5-phosphate <=> D-Ribulose 1,5-bisphosphate. ATP + D-Ribulose 5-phosphate <=> ADP + D-Ribulose 1,5-bisphosphate (R01523, EC 2.7.1.19). Catalysed by phosphoribulokinase: NIES37_60070, NIES37_64940.

## De novo purine biosynthesis, PRPP + glutamine => IMP (module M00048, complete in this genome)
1. 5-Phospho-alpha-D-ribose 1-diphosphate + L-Glutamine <=> 5-Phosphoribosylamine. 5-Phosphoribosylamine + Diphosphate + L-Glutamate <=> L-Glutamine + 5-Phospho-alpha-D-ribose 1-diphosphate + H2O (R01072, EC 2.4.2.14). Catalysed by amidophosphoribosyltransferase: NIES37_52280.
2. 5-Phosphoribosylamine <=> 5'-Phosphoribosylglycinamide. ATP + 5-Phosphoribosylamine + Glycine <=> ADP + Orthophosphate + 5'-Phosphoribosylglycinamide (R04144, EC 6.3.4.13). Catalysed by phosphoribosylamine---glycine ligase: NIES37_33870.
3. 5'-Phosphoribosylglycinamide <=> 5'-Phosphoribosyl-N-formylglycinamide. 10-Formyltetrahydrofolate + 5'-Phosphoribosylglycinamide <=> Tetrahydrofolate + 5'-Phosphoribosyl-N-formylglycinamide (R04325, EC 2.1.2.2). Catalysed by phosphoribosylglycinamide formyltransferase 1: NIES37_22510. Alternatively: Formate + ATP + 5'-Phosphoribosylglycinamide <=> ADP + Orthophosphate + 5'-Phosphoribosyl-N-formylglycinamide (R06974, EC 6.3.1.21). Catalysed by phosphoribosylglycinamide formyltransferase 2: NIES37_45400.
4. 5'-Phosphoribosyl-N-formylglycinamide <=> 2-(Formamido)-N1-(5'-phosphoribosyl)acetamidine. ATP + 5'-Phosphoribosyl-N-formylglycinamide + L-Glutamine + H2O <=> ADP + Orthophosphate + 2-(Formamido)-N1-(5'-phosphoribosyl)acetamidine + L-Glutamate (R04463, EC 6.3.5.3). Catalysed by phosphoribosylformylglycinamidine synthase subunit PurS: NIES37_21570; phosphoribosylformylglycinamidine synthase subunit PurQ / glutaminase: NIES37_21580; phosphoribosylformylglycinamidine synthase subunit PurL: NIES37_52270.
5. 2-(Formamido)-N1-(5'-phosphoribosyl)acetamidine <=> Aminoimidazole ribotide. ATP + 2-(Formamido)-N1-(5'-phosphoribosyl)acetamidine <=> ADP + Orthophosphate + Aminoimidazole ribotide (R04208, EC 6.3.3.1). Catalysed by phosphoribosylformylglycinamidine cyclo-ligase: NIES37_22440.
6. Aminoimidazole ribotide <=> 5-Carboxyamino-1-(5-phospho-D-ribosyl)imidazole. ATP + Aminoimidazole ribotide + HCO3- <=> ADP + Orthophosphate + 5-Carboxyamino-1-(5-phospho-D-ribosyl)imidazole (R07404, EC 6.3.4.18). Catalysed by 5-(carboxyamino)imidazole ribonucleotide synthase: NIES37_07120.
7. 5-Carboxyamino-1-(5-phospho-D-ribosyl)imidazole <=> 1-(5-Phospho-D-ribosyl)-5-amino-4-imidazolecarboxylate (R07405, EC 5.4.99.18). Catalysed by 5-(carboxyamino)imidazole ribonucleotide mutase: NIES37_06880.
8. 1-(5-Phospho-D-ribosyl)-5-amino-4-imidazolecarboxylate <=> 1-(5'-Phosphoribosyl)-5-amino-4-(N-succinocarboxamide)-imidazole. ATP + 1-(5-Phospho-D-ribosyl)-5-amino-4-imidazolecarboxylate + L-Aspartate <=> ADP + Orthophosphate + 1-(5'-Phosphoribosyl)-5-amino-4-(N-succinocarboxamide)-imidazole (R04591, EC 6.3.2.6). Catalysed by phosphoribosylaminoimidazole-succinocarboxamide synthase: NIES37_50520.
9. 1-(5'-Phosphoribosyl)-5-amino-4-(N-succinocarboxamide)-imidazole <=> 1-(5'-Phosphoribosyl)-5-amino-4-imidazolecarboxamide. 1-(5'-Phosphoribosyl)-5-amino-4-(N-succinocarboxamide)-imidazole <=> Fumarate + 1-(5'-Phosphoribosyl)-5-amino-4-imidazolecarboxamide (R04559, EC 4.3.2.2). Catalysed by adenylosuccinate lyase: NIES37_03160.
10. 1-(5'-Phosphoribosyl)-5-amino-4-imidazolecarboxamide <=> 1-(5'-Phosphoribosyl)-5-formamido-4-imidazolecarboxamide. 10-Formyltetrahydrofolate + 1-(5'-Phosphoribosyl)-5-amino-4-imidazolecarboxamide <=> Tetrahydrofolate + 1-(5'-Phosphoribosyl)-5-formamido-4-imidazolecarboxamide (R04560, EC 2.1.2.3). Catalysed by phosphoribosylaminoimidazolecarboxamide formyltransferase / IMP cyclohydrolase: purH (NIES37_29170).
11. 1-(5'-Phosphoribosyl)-5-formamido-4-imidazolecarboxamide <=> IMP. IMP + H2O <=> 1-(5'-Phosphoribosyl)-5-formamido-4-imidazolecarboxamide (R01127, EC 3.5.4.10). Catalysed by phosphoribosylaminoimidazolecarboxamide formyltransferase / IMP cyclohydrolase: purH.

## Pentose phosphate pathway (Pentose phosphate cycle) (module M00004, complete in this genome)
1. beta-D-Glucose 6-phosphate <=> D-Glucono-1,5-lactone 6-phosphate. beta-D-Glucose 6-phosphate + NADP+ <=> D-Glucono-1,5-lactone 6-phosphate + NADPH + H+ (R02736, EC 1.1.1.363, 1.1.1.49). Catalysed by glucose-6-phosphate 1-dehydrogenase: NIES37_35830, zwf (NIES37_53440), NIES37_66870. Alternatively: beta-D-Glucose 6-phosphate + NAD+ <=> D-Glucono-1,5-lactone 6-phosphate + NADH + H+ (R10907, EC 1.1.1.363). Catalysed by glucose-6-phosphate 1-dehydrogenase: NIES37_35830, zwf, NIES37_66870.
2. D-Glucono-1,5-lactone 6-phosphate <=> 6-Phospho-D-gluconate. D-Glucono-1,5-lactone 6-phosphate + H2O <=> 6-Phospho-D-gluconate (R02035, EC 3.1.1.31). Catalysed by 6-phosphogluconolactonase: NIES37_12060.
3. 6-Phospho-D-gluconate <=> D-Ribulose 5-phosphate. 6-Phospho-D-gluconate + NADP+ <=> D-Ribulose 5-phosphate + CO2 + NADPH + H+ (R01528, EC 1.1.1.44). Catalysed by 6-phosphogluconate dehydrogenase: NIES37_55730. Alternatively: 6-Phospho-D-gluconate + NAD+ <=> D-Ribulose 5-phosphate + CO2 + NADH + H+ (R10221, EC 1.1.1.343). Catalysed by 6-phosphogluconate dehydrogenase: NIES37_55730.
4. D-Ribulose 5-phosphate <=> D-Xylulose 5-phosphate. Reaction R01529 (NIES37_48640), as in step 13 of module M00165.
5. From the product of step 3: D-Ribulose 5-phosphate <=> D-Ribose 5-phosphate. Reaction R01056 (NIES37_59700), as in step 12 of module M00165.
6. D-Ribose 5-phosphate + D-Xylulose 5-phosphate <=> Sedoheptulose 7-phosphate + D-Glyceraldehyde 3-phosphate. Reaction R01641 (NIES37_15780), as in step 11 of module M00165.
7. Sedoheptulose 7-phosphate + D-Glyceraldehyde 3-phosphate <=> D-Erythrose 4-phosphate + D-Fructose 6-phosphate. Reaction R08575 (NIES37_30460, NIES37_53430, NIES37_63540), as in step 9 of module M00165.
8. D-Erythrose 4-phosphate + D-Xylulose 5-phosphate <=> D-Fructose 6-phosphate + D-Glyceraldehyde 3-phosphate. Reaction R01067 (NIES37_15780), as in step 7 of module M00165.
9. D-Fructose 6-phosphate <=> alpha-D-Glucose 6-phosphate. alpha-D-Glucose 6-phosphate <=> D-Fructose 6-phosphate (R13199, EC 5.3.1.9). Catalysed by glucose-6-phosphate isomerase: NIES37_53210.
10. alpha-D-Glucose 6-phosphate <=> beta-D-Glucose 6-phosphate (R02739, EC 5.3.1.9). Catalysed by glucose-6-phosphate isomerase: NIES37_53210.

## Glycolysis (Embden-Meyerhof pathway), glucose => pyruvate (module M00001, complete in this genome)
1. alpha-D-Glucose <=> alpha-D-Glucose 6-phosphate. ATP + alpha-D-Glucose <=> ADP + alpha-D-Glucose 6-phosphate (R01786, EC 2.7.1.2). Catalysed by glucokinase: NIES37_62810; glucokinase: NIES37_11370, NIES37_42300. Alternatively: Polyphosphate + alpha-D-Glucose <=> Polyphosphate + alpha-D-Glucose 6-phosphate (R02189, EC 2.7.1.63). Catalysed by polyphosphate glucokinase: NIES37_28070.
2. alpha-D-Glucose 6-phosphate <=> D-Fructose 6-phosphate. Reaction R13199 (NIES37_53210), as in step 9 of module M00004.
3. D-Fructose 6-phosphate <=> D-Fructose 1,6-bisphosphate. ATP + D-Fructose 6-phosphate <=> ADP + D-Fructose 1,6-bisphosphate (R00756, EC 2.7.1.11). Catalysed by ATP-dependent phosphofructokinase / diphosphate-dependent phosphofructokinase: NIES37_21390, NIES37_23140.
4. D-Fructose 1,6-bisphosphate <=> Glycerone phosphate + D-Glyceraldehyde 3-phosphate. Reaction R01068 (NIES37_44330, NIES37_20380), as in step 5 of module M00165.
5. Glycerone phosphate <=> D-Glyceraldehyde 3-phosphate. Reaction R01015 (NIES37_07810), as in step 4 of module M00165.
6. D-Glyceraldehyde 3-phosphate <=> 3-Phospho-D-glyceroyl phosphate. Reaction R01061 (NIES37_63560, NIES37_49730), as in step 3 of module M00165. Alternatively: Reaction R01063 (NIES37_49730), as in step 3 of module M00165.
7. 3-Phospho-D-glyceroyl phosphate <=> 3-Phospho-D-glycerate. Reaction R01512 (NIES37_52070), as in step 2 of module M00165.
8. 3-Phospho-D-glycerate <=> 2-Phospho-D-glycerate. 2-Phospho-D-glycerate <=> 3-Phospho-D-glycerate (R01518, EC 5.4.2.12). Catalysed by 2,3-bisphosphoglycerate-independent phosphoglycerate mutase: NIES37_16660.
9. 2-Phospho-D-glycerate <=> Phosphoenolpyruvate. 2-Phospho-D-glycerate <=> Phosphoenolpyruvate + H2O (R00658, EC 4.2.1.11). Catalysed by enolase 1/2/3: NIES37_09100.
10. Phosphoenolpyruvate <=> Pyruvate. ATP + Pyruvate <=> ADP + Phosphoenolpyruvate (R00200, EC 2.7.1.40). Catalysed by pyruvate kinase: NIES37_03740, pykF4 (NIES37_22600), NIES37_63550.

## Heme biosynthesis, plants and bacteria, glutamate => heme (module M00121, complete in this genome)
1. L-Glutamate <=> L-Glutamyl-tRNA(Glu). tRNA(Glu) + L-Glutamate + ATP <=> L-Glutamyl-tRNA(Glu) + Diphosphate + AMP (R05578, EC 6.1.1.17). Catalysed by glutamyl-tRNA synthetase: gltX (NIES37_02500).
2. L-Glutamyl-tRNA(Glu) <=> (S)-4-Amino-5-oxopentanoate. L-Glutamyl-tRNA(Glu) + NADPH + H+ <=> (S)-4-Amino-5-oxopentanoate + tRNA(Glu) + NADP+ (R04109, EC 1.2.1.70). Catalysed by glutamyl-tRNA reductase: NIES37_53300.
3. (S)-4-Amino-5-oxopentanoate <=> 5-Aminolevulinate. 5-Aminolevulinate <=> (S)-4-Amino-5-oxopentanoate (R02272, EC 5.4.3.8). Catalysed by glutamate-1-semialdehyde 2,1-aminomutase: NIES37_55510, NIES37_66010.
4. 5-Aminolevulinate <=> Porphobilinogen. 2 5-Aminolevulinate <=> Porphobilinogen + 2 H2O (R00036, EC 4.2.1.24). Catalysed by porphobilinogen synthase: NIES37_58230.
5. Porphobilinogen <=> Hydroxymethylbilane. 4 Porphobilinogen + H2O <=> Hydroxymethylbilane + 4 Ammonia (R00084, EC 2.5.1.61). Catalysed by hydroxymethylbilane synthase: NIES37_51840.
6. Hydroxymethylbilane <=> Uroporphyrinogen III. Hydroxymethylbilane <=> Uroporphyrinogen III + H2O (R03165, EC 4.2.1.75). Catalysed by uroporphyrinogen-III synthase: NIES37_60500; uroporphyrinogen III methyltransferase / synthase: NIES37_61230.
7. Uroporphyrinogen III <=> Coproporphyrinogen III. Uroporphyrinogen III <=> Coproporphyrinogen III + 4 CO2 (R03197, EC 4.1.1.37). Catalysed by uroporphyrinogen decarboxylase: NIES37_27920.
8. Coproporphyrinogen III <=> Protoporphyrinogen IX. Coproporphyrinogen III + Oxygen <=> Protoporphyrinogen IX + 2 CO2 + 2 H2O (R03220, EC 1.3.3.3). Catalysed by coproporphyrinogen III oxidase: NIES37_11200, NIES37_66470. Alternatively: Coproporphyrinogen III + 2 S-Adenosyl-L-methionine <=> Protoporphyrinogen IX + 2 CO2 + 2 L-Methionine + 2 5'-Deoxyadenosine (R06895, EC 1.3.98.3). Catalysed by oxygen-independent coproporphyrinogen III oxidase: NIES37_07670, NIES37_40820.
9. Protoporphyrinogen IX <=> Protoporphyrin. Protoporphyrinogen IX + 3 Acceptor <=> Protoporphyrin + 3 Reduced acceptor (R12605, EC 1.3.99.-). Catalysed by protoporphyrinogen IX oxidase: NIES37_63700.
10. Protoporphyrin <=> Heme. Protoporphyrin + Fe2+ <=> Heme + 2 H+ (R00310, EC 4.98.1.1). Catalysed by protoporphyrin/coproporphyrin ferrochelatase: NIES37_03120, NIES37_08210.

## Lycopene biosynthesis, geranylgeranyl-PP => lycopene (module M00097, complete in this genome)
1. Geranylgeranyl diphosphate <=> Prephytoene diphosphate. 2 Geranylgeranyl diphosphate <=> Diphosphate + Prephytoene diphosphate (R02065, EC 2.5.1.32). Catalysed by 15-cis-phytoene synthase: NIES37_22260.
2. Prephytoene diphosphate <=> 15-cis-Phytoene. Prephytoene diphosphate <=> Diphosphate + 15-cis-Phytoene (R04218, EC 2.5.1.32). Catalysed by 15-cis-phytoene synthase: NIES37_22260.
3. 15-cis-Phytoene <=> 15,9'-dicis-Phytofluene. 15-cis-Phytoene + Plastoquinone <=> 15,9'-dicis-Phytofluene + Plastoquinol (R09653, EC 1.3.5.5). Catalysed by 15-cis-phytoene desaturase: NIES37_22250.
4. 15,9'-dicis-Phytofluene <=> 9,15,9'-tricis-zeta-Carotene. 15,9'-dicis-Phytofluene + Plastoquinone <=> 9,15,9'-tricis-zeta-Carotene + Plastoquinol (R09654, EC 1.3.5.5). Catalysed by 15-cis-phytoene desaturase: NIES37_22250.
5. 9,15,9'-tricis-zeta-Carotene <=> 9,9'-dicis-zeta-Carotene (R09655, EC 5.2.1.12). Catalysed by zeta-carotene isomerase: NIES37_05830.
6. 9,9'-dicis-zeta-Carotene <=> 7,9,9'-tricis-Neurosporene. 9,9'-dicis-zeta-Carotene + Quinone <=> 7,9,9'-tricis-Neurosporene + Hydroquinone (R09656, EC 1.3.5.6). Catalysed by zeta-carotene desaturase: NIES37_07970.
7. 7,9,9'-tricis-Neurosporene <=> 7,9,7',9'-tetracis-Lycopene. 7,9,9'-tricis-Neurosporene + Quinone <=> 7,9,7',9'-tetracis-Lycopene + Hydroquinone (R09658, EC 1.3.5.6). Catalysed by zeta-carotene desaturase: NIES37_07970.
8. 7,9,7',9'-tetracis-Lycopene <=> Lycopene (R07512, EC 5.2.1.13). Catalysed by prolycopene isomerase: NIES37_45370.
9. From the product of step 2: 15-cis-Phytoene <=> all-trans-Phytofluene. Reaction R09692. No gene is listed for this step.
10. all-trans-Phytofluene <=> all-trans-zeta-Carotene. all-trans-Phytofluene + Acceptor <=> all-trans-zeta-Carotene + Reduced acceptor (R04787, EC 1.3.5.5). Catalysed by 15-cis-phytoene desaturase: NIES37_22250.
11. all-trans-zeta-Carotene <=> all-trans-Neurosporene. all-trans-zeta-Carotene + Reduced acceptor + Oxygen <=> all-trans-Neurosporene + 2 H2O + Acceptor (R04798, EC 1.3.5.6). Catalysed by zeta-carotene desaturase: NIES37_07970.
12. all-trans-Neurosporene <=> Lycopene. all-trans-Neurosporene + Reduced acceptor + Oxygen <=> Lycopene + Acceptor + 2 H2O (R04800, EC 1.3.5.6). Catalysed by zeta-carotene desaturase: NIES37_07970.

## Phylloquinone biosynthesis, chorismate (+ phytyl-PP) => phylloquinol (module M00932, complete in this genome)
1. Chorismate <=> Isochorismate (R01717, EC 5.4.4.2). Catalysed by menaquinone-specific isochorismate synthase: NIES37_11000.
2. Isochorismate <=> 2-Succinyl-5-enolpyruvyl-6-hydroxy-3-cyclohexene-1-carboxylate. Isochorismate + 2-Oxoglutarate <=> 2-Succinyl-5-enolpyruvyl-6-hydroxy-3-cyclohexene-1-carboxylate + CO2 (R08165, EC 2.2.1.9). Catalysed by 2-succinyl-5-enolpyruvyl-6-hydroxy-3-cyclohexene-1-carboxylate synthase: NIES37_04230.
3. 2-Succinyl-5-enolpyruvyl-6-hydroxy-3-cyclohexene-1-carboxylate <=> (1R,6R)-6-Hydroxy-2-succinylcyclohexa-2,4-diene-1-carboxylate. 2-Succinyl-5-enolpyruvyl-6-hydroxy-3-cyclohexene-1-carboxylate <=> (1R,6R)-6-Hydroxy-2-succinylcyclohexa-2,4-diene-1-carboxylate + Pyruvate (R08166, EC 4.2.99.20). Catalysed by 2-succinyl-6-hydroxy-2,4-cyclohexadiene-1-carboxylate synthase: NIES37_62080.
4. (1R,6R)-6-Hydroxy-2-succinylcyclohexa-2,4-diene-1-carboxylate <=> 2-Succinylbenzoate. 2-Succinylbenzoate + H2O <=> (1R,6R)-6-Hydroxy-2-succinylcyclohexa-2,4-diene-1-carboxylate (R04031, EC 4.2.1.113). Catalysed by o-succinylbenzoate synthase: menC (NIES37_11020).
5. 2-Succinylbenzoate <=> 2-Succinylbenzoyl-CoA. ATP + 2-Succinylbenzoate + CoA <=> AMP + Diphosphate + 2-Succinylbenzoyl-CoA (R04030, EC 6.2.1.26). Catalysed by o-succinylbenzoate---CoA ligase: NIES37_11030.
6. 2-Succinylbenzoyl-CoA <=> 1,4-Dihydroxy-2-naphthoyl-CoA. 2-Succinylbenzoyl-CoA <=> 1,4-Dihydroxy-2-naphthoyl-CoA + H2O (R07263, EC 4.1.3.36). Catalysed by naphthoate synthase: NIES37_04270.
7. 1,4-Dihydroxy-2-naphthoyl-CoA <=> 1,4-Dihydroxy-2-naphthoate. 1,4-Dihydroxy-2-naphthoyl-CoA + H2O <=> 1,4-Dihydroxy-2-naphthoate + CoA (R07262, EC 3.1.2.28). Catalysed by 1,4-dihydroxy-2-naphthoyl-CoA hydrolase: NIES37_11040.
8. 1,4-Dihydroxy-2-naphthoate <=> 2-Carboxy-1,4-naphthoquinone. Reaction R12254. No gene is listed for this step.
9. 2-Carboxy-1,4-naphthoquinone + Phytyl diphosphate <=> 2-Phytyl-1,4-naphthoquinone. Phytyl diphosphate + 2-Carboxy-1,4-naphthoquinone <=> 2-Phytyl-1,4-naphthoquinone + Diphosphate + CO2 (R12255, EC 2.5.1.130). Catalysed by 2-carboxy-1,4-naphthoquinone phytyltransferase: NIES37_11010.
10. 2-Phytyl-1,4-naphthoquinone <=> Demethylphylloquinol. 2-Phytyl-1,4-naphthoquinone + NADPH + H+ <=> Demethylphylloquinol + NADP+ (R11061, EC 1.6.5.12). Catalysed by demethylphylloquinone reductase: NIES37_05970.
11. Demethylphylloquinol <=> Phylloquinol. Demethylphylloquinol + S-Adenosyl-L-methionine <=> Phylloquinol + S-Adenosyl-L-homocysteine (R04994, EC 2.1.1.329). Catalysed by demethylphylloquinol methyltransferase: ubiE (NIES37_60020).

## C5 isoprenoid biosynthesis, non-mevalonate pathway (module M00096, complete in this genome)
1. D-Glyceraldehyde 3-phosphate + Pyruvate <=> 1-Deoxy-D-xylulose 5-phosphate. Pyruvate + D-Glyceraldehyde 3-phosphate <=> 1-Deoxy-D-xylulose 5-phosphate + CO2 (R05636, EC 2.2.1.7). Catalysed by 1-deoxy-D-xylulose-5-phosphate synthase: NIES37_53940.
2. 1-Deoxy-D-xylulose 5-phosphate <=> 2-C-Methyl-D-erythritol 4-phosphate. 2-C-Methyl-D-erythritol 4-phosphate + NADP+ <=> 1-Deoxy-D-xylulose 5-phosphate + NADPH + H+ (R05688, EC 1.1.1.267). Catalysed by 1-deoxy-D-xylulose-5-phosphate reductoisomerase: NIES37_57400.
3. 2-C-Methyl-D-erythritol 4-phosphate <=> 4-(Cytidine 5'-diphospho)-2-C-methyl-D-erythritol. 2-C-Methyl-D-erythritol 4-phosphate + CTP <=> 4-(Cytidine 5'-diphospho)-2-C-methyl-D-erythritol + Diphosphate (R05633, EC 2.7.7.60). Catalysed by 2-C-methyl-D-erythritol 4-phosphate cytidylyltransferase: NIES37_14300.
4. 4-(Cytidine 5'-diphospho)-2-C-methyl-D-erythritol <=> 2-Phospho-4-(cytidine 5'-diphospho)-2-C-methyl-D-erythritol. 4-(Cytidine 5'-diphospho)-2-C-methyl-D-erythritol + ATP <=> 2-Phospho-4-(cytidine 5'-diphospho)-2-C-methyl-D-erythritol + ADP (R05634, EC 2.7.1.148). Catalysed by 4-diphosphocytidyl-2-C-methyl-D-erythritol kinase: NIES37_36050.
5. 2-Phospho-4-(cytidine 5'-diphospho)-2-C-methyl-D-erythritol <=> 2-C-Methyl-D-erythritol 2,4-cyclodiphosphate. 2-Phospho-4-(cytidine 5'-diphospho)-2-C-methyl-D-erythritol <=> 2-C-Methyl-D-erythritol 2,4-cyclodiphosphate + CMP (R05637, EC 4.6.1.12). Catalysed by 2-C-methyl-D-erythritol 2,4-cyclodiphosphate synthase: NIES37_56780.
6. 2-C-Methyl-D-erythritol 2,4-cyclodiphosphate <=> 1-Hydroxy-2-methyl-2-butenyl 4-diphosphate. 2-C-Methyl-D-erythritol 2,4-cyclodiphosphate + 2 Reduced ferredoxin <=> 1-Hydroxy-2-methyl-2-butenyl 4-diphosphate + H2O + 2 Oxidized ferredoxin (R08689, EC 1.17.7.1). Catalysed by (E)-4-hydroxy-3-methylbut-2-enyl-diphosphate synthase: NIES37_14240. Alternatively: 1-Hydroxy-2-methyl-2-butenyl 4-diphosphate + H2O + Oxidized flavodoxin <=> 2-C-Methyl-D-erythritol 2,4-cyclodiphosphate + Reduced flavodoxin (R10859, EC 1.17.7.3). Catalysed by (E)-4-hydroxy-3-methylbut-2-enyl-diphosphate synthase: NIES37_14240.
7. 1-Hydroxy-2-methyl-2-butenyl 4-diphosphate <=> Isopentenyl diphosphate. 1-Hydroxy-2-methyl-2-butenyl 4-diphosphate + 2 Reduced ferredoxin + 2 H+ <=> Isopentenyl diphosphate + 2 Oxidized ferredoxin + H2O (R05884, EC 1.17.7.4). Catalysed by 4-hydroxy-3-methylbut-2-en-1-yl diphosphate reductase: NIES37_23480.
